Linoleic acid metabolism in Marinithermus hydrothermalis (strain DSM 14884 / JCM 11576 / T1)
Subsystem of Path2Models BMID000000140321, a genome-scale metabolic model of Marinithermus hydrothermalis (strain DSM 14884 / JCM 11576 / T1). It holds 1 reaction and 1 gene.
The model assigns no subsystems; reactions are grouped by the KEGG pathway of their KEGG reaction, so a group may be only a fragment of its pathway. Arrows are two-way because the pipeline did not curate directions.

reaction | equation | compartment | EC | gene rule | PMID
MNXR60361_i: Linoleoyl-CoA,hydrogen-donor:oxygen oxidoreductase | 2 H2O + gamma-linolenate + an oxidized electron acceptor <-> AH2 + linoleate + dioxygen | intracellular | 1.14.19.-, 1.14.19.3 | MetaCyc_GHEE_99_MONOMER | -